Organism: Bos taurus
Category: Metabolic

Description:
A triglyceride (TG, triacylglycerol, TAG, or triacylglyceride) is an ester derived from glycerol and three fatty acids. Triglycerides are the main constituents of body fat in humans and other animals, as well as vegetable fat. They are also present in the blood to enable the bidirectional transference of adipose fat and blood glucose from the liver, and are a major component of human skin oils (Wikipedia). De novo biosynthesis of triglycerides is also known as the phosphatidic acid pathway, and it is mainly associated with the liver and adipose tissue. All membrane-localized enzymes are coloured dark green in the image. First, dihydroxyacetone phosphate (or glycerone phosphate) from glycolysis is used by the cytosolic enzyme glycerol-3-phosphate dehydrogenase [NAD(+)] to synthesize sn-glycerol 3-phosphate. Second, the mitochondrial outer membrane enzyme glycerol-3-phosphate acyltransferase esterifies an acyl-group to the sn-1 position of sn-glycerol 3-phosphate to form 1-acyl-sn-glycerol 3-phosphate (lysophosphatidic acid or LPA). The next three steps are localized to the endoplasmic reticulum membrane. The enzyme 1-acyl-sn-glycerol-3-phosphate acyltransferase converts LPA into phosphatidic acid (1,2-diacyl-sn-glycerol 3-phosphate) by esterifying an acyl-group to the sn-2 position of the glycerol backbone. Next, magnesium-dependent phosphatidate phosphatase catalyzes the conversion of phosphatidic acid into diacylglycerol. Last, the enzyme diacylglycerol O-acyltransferase synthesizes triacylglycerol from diacylglycerol and a fatty acyl-CoA.

Reactions and transport:
1. NADH + Dihydroxyacetone phosphate + Hydrogen Ion => NAD + Glycerol 3-phosphate; catalysed by Glycerol-3-phosphate dehydrogenase [NAD(+)], cytoplasmic (GPD1)
2. Myristoleoyl-CoA + Glycerol 3-phosphate => Coenzyme A + LPA(14:1(9Z)/0:0); catalysed by Dihydroxyacetone phosphate acyltransferase (GNPAT)
3. Transport: LPA(14:1(9Z)/0:0) [Mitochondrial Outer Membrane] => LPA(14:1(9Z)/0:0) [Endoplasmic Reticulum Membrane]
4. LPA(14:1(9Z)/0:0) + Palmitoleyl-CoA => Coenzyme A + PA(14:1(9Z)/16:1(9Z)); catalysed by 1-acyl-sn-glycerol-3-phosphate acyltransferase alpha (AGPAT1)
5. PA(14:1(9Z)/16:1(9Z)) + Water => Phosphate + DG(14:1(9Z)/16:1(9Z)/0:0); catalysed by Lipin 1 (LPIN1)
6. DG(14:1(9Z)/16:1(9Z)/0:0) + Erucoyl-CoA => Coenzyme A + TG(14:1(9Z)/16:1(9Z)/22:1(13Z)); catalysed by Diacylglycerol O-acyltransferase 1 (DGAT1)

Linked pathways:
Glycolysis via Dihydroxyacetone phosphate

Proteins:
Glycerol-3-phosphate dehydrogenase [NAD(+)], cytoplasmic (GPD1, Q5EA88); Dihydroxyacetone phosphate acyltransferase (GNPAT, A4IF87); Lipin 1 (LPIN1, E1BPE8); Diacylglycerol O-acyltransferase 1 (DGAT1, Q8MK44); 1-acyl-sn-glycerol-3-phosphate acyltransferase alpha (AGPAT1, Q95JH2)

Metabolites:
Coenzyme A; DG(14:1(9Z)/16:1(9Z)/0:0); Dihydroxyacetone phosphate; Erucoyl-CoA; Glycerol 3-phosphate; Hydrogen Ion; LPA(14:1(9Z)/0:0); Myristoleoyl-CoA; NAD; NADH; PA(14:1(9Z)/16:1(9Z)); Palmitoleyl-CoA; Phosphate; TG(14:1(9Z)/16:1(9Z)/22:1(13Z)); Water

Pathway: De Novo Triacylglycerol Biosynthesis TG(14:1(9Z)/16:1(9Z)/22:1(13Z)) (SMP0073185, PW074201)